# Degradation of aromatic compounds - Chlamydia muridarum Nigg3
KEGG pathway cmx01220
Organism: Chlamydia muridarum Nigg3 (Prokaryotes > Bacteria > Chlamydiota > Chlamydia)
Derived from the reference map by orthology, which does not show that the pathway is active here.
Class: Pathway map

[Reactions]
Phenol => 4-Hydroxybenzoate. 4-Hydroxybenzoate <=> Phenol + CO2 (R01238, EC 4.1.1.61). Catalysed by flavin prenyltransferase: DNC_02485.
